Histidine metabolism in Campylobacter jejuni subsp. jejuni NCTC 11168-BN148
Subsystem of Path2Models BMID000000142796, a genome-scale metabolic model of Campylobacter jejuni subsp. jejuni NCTC 11168-BN148. It holds 10 reactions and 11 genes.
The model assigns no subsystems; reactions are grouped by the KEGG pathway of their KEGG reaction, so a group may be only a fragment of its pathway. Arrows are two-way because the pipeline did not curate directions.

1. 1-(5-phospho-D-ribosyl)-ATP:diphosphate phospho-alpha-D-ribosyl-transferase (MNXR55088_i), EC 2.4.2.17
   ATP + 5-phosphoribosyl diphosphate ⇌ diphosphate(3-) + 1-(5-phospho-D-ribosyl)-ATP  (intracellular)
   Genes: BN148_1597

2. Phosphoribosyl-ATP pyrophosphohydrolase (MNXR4426_i), EC 3.6.1.31
   H(+) + diphosphate(3-) + 1-(5-phosphoribosyl)-5'-AMP ⇌ 1-(5-phospho-D-ribosyl)-ATP + H2O  (intracellular)
   Genes: BN148_1604

3. 5-Amino-2-oxopentanoate:2-oxoglutarate aminotransferase (MNXR31722_i), EC 2.6.1.9
   3-(imidazol-4-yl)-2-oxopropyl phosphate(2-) + L-glutamate ⇌ L-histidinol phosphate(1-) + 2-oxoglutarate  (intracellular)
   Genes: BN148_0317 or BN148_1437c

4. L-Histidinol-phosphate phosphohydrolase (MNXR2969_i), EC 3.1.3.15
   L-histidinol(1+) + phosphate ⇌ L-histidinol phosphate(1-) + H2O  (intracellular)
   Genes: BN148_1599

5. D-erythro-1-(Imidazol-4-yl)glycerol 3-phosphate hydro-lyase (MNXR3090_i), EC 4.2.1.19
   3-(imidazol-4-yl)-2-oxopropyl phosphate(2-) + H2O ⇌ D-erythro-1-(imidazol-4-yl)glycerol 3-phosphate(2-)  (intracellular)
   Genes: BN148_1599

6. R04558 (MNXR31741_i), EC 2.4.2.-, 4.1.3.-
   H(+) + D-erythro-1-(imidazol-4-yl)glycerol 3-phosphate(2-) + 5-amino-1-(5-phospho-D-ribosyl)imidazole-4-carboxamide(2-) + L-glutamate ⇌ 5-[(5-phospho-1-deoxy-D-ribulos-1-ylimino)methylamino]-1-(5-phospho-D-ribosyl)imidazole-4-carboxamide + L-glutamine zwitterion  (intracellular)
   Genes: BN148_1314c or BN148_1603 or BN148_1315c or BN148_1600

7. N-(5'-Phospho-D-ribosylformimino)-5-amino-1- (5''-phospho-D-ribosyl)-4-imidazolecarboxamide ketol-isomerase (MNXR4439_i), EC 5.3.1.16
   1-(5-phospho-D-ribosyl)-5-[(5-phospho-D-ribosylamino)methylideneamino]imidazole-4-carboxamide(4-) ⇌ 5-[(5-phospho-1-deoxy-D-ribulos-1-ylimino)methylamino]-1-(5-phospho-D-ribosyl)imidazole-4-carboxamide  (intracellular)
   Genes: BN148_1601

8. 1-(5-phospho-D-ribosyl)-AMP 1,6-hydrolase (MNXR4424_i), EC 3.5.4.19
   1-(5-phospho-D-ribosyl)-5-[(5-phospho-D-ribosylamino)methylideneamino]imidazole-4-carboxamide(4-) ⇌ 1-(5-phosphoribosyl)-5'-AMP + H2O  (intracellular)
   Genes: BN148_1604

9. L-histidinal:NAD+ oxidoreductase (MNXR59227_i), EC 1.1.1.23
   H2O + L-histidinal + NAD(+) ⇌ 2 H(+) + NADH(2-) + L-histidine zwitterion  (intracellular)
   Genes: BN148_1598

10. L-Histidinol:NAD+ oxidoreductase (MNXR58251_i), EC 1.1.1.23
   H(+) + NADH(2-) + L-histidinal ⇌ L-histidinol(1+) + NAD(+)  (intracellular)
   Genes: BN148_1598

Genes: BN148_1597, BN148_1598, BN148_1599, BN148_0317, BN148_1437c, BN148_1601, BN148_1604, BN148_1314c, BN148_1603, BN148_1315c, BN148_1600